Nonribosomal peptide structures - Limnohabitans sp. 103DPR2
KEGG pathway lim01054
Organism: Limnohabitans sp. 103DPR2 (Prokaryotes > Bacteria > Betaproteobacteria > Limnohabitans)
Genes are placed on KEGG's reference pathway by orthology. The organism may not use every step.
Class: Metabolism > Metabolism of terpenoids and polyketides

Genes
* racX (L103DPR2_02625): putative amino-acid racemase [K01779; EC 5.1.1.13]

Compounds on the reference map, across all species
L-Serine; Viomycin; Bleomycin B2; Microcystin LR; Gramicidin S; Pristinamycin IA; Mycosubtilin; Tyrocidine; Fengycin; Surfactin; Lichenysin D; Iturin A; Bacillomycin D; Syringomycin; Bacitracin A; Aminomalonyl-[acp]; Colibactin
